One subsystem of Path2Models BMID000000142222, a genome-scale metabolic model of Solitalea canadensis (strain ATCC 29591 / DSM 3403 / NBRC 15130 / NCIMB 12057 / USAM 9D): 9 reactions and 5 genes.
The model assigns no subsystems; reactions are grouped by the KEGG pathway of their KEGG reaction, so a group may be only a fragment of its pathway. Arrows are two-way because the pipeline did not curate directions.

1. Pyridoxamine:oxygen oxidoreductase (deaminating), EC 1.4.3.5
   H2O + dioxygen + pyridoxaminium(1+) <=> NH4(+) + hydrogen peroxide + pyridoxal  (intracellular)
   Genes: Solca_1739

2. Pyridoxamine-5'-phosphate:oxygen oxidoreductase (deaminating), EC 1.4.3.5
   H2O + pyridoxamine 5'-phosphate(1-) + dioxygen <=> NH4(+) + pyridoxal 5'-phosphate + hydrogen peroxide  (intracellular)
   Genes: Solca_1739

3. Pyridoxine 5-phosphate:oxygen oxidoreductase, EC 1.4.3.5
   dioxygen + pyridoxine 5'-phosphate(2-) <=> pyridoxal 5'-phosphate + hydrogen peroxide  (intracellular)
   Genes: Solca_1739

4. Pyridoxine:oxygen oxidoreductase (deaminating), EC 1.1.3.12, 1.4.3.5
   dioxygen + pyridoxine <=> hydrogen peroxide + pyridoxal  (intracellular)
   Genes: Solca_1739

5. Pyridoxine:NADP+ 4-oxidoreductase, EC 1.1.1.65
   H(+) + pyridoxal + NADPH <=> pyridoxine + NADP(+)  (intracellular)
   Genes: Solca_1739

6. NAD-dependent threonine 4-phosphate dehydrogenase, EC 1.1.1.262
   2 H(+) + NADH(2-) + (2S)-2-amino-3-oxo-4-(phosphonatooxy)butanoate <=> 4-(phosphonooxy)-L-threonine + NAD(+)  (intracellular)
   Genes: Solca_3233

7. O-Phospho-4-hydroxy-L-threonine phospho-lyase (adding water), EC 4.2.3.1
   H2O + 4-(phosphonooxy)-L-threonine <=> 4-hydroxy-L-threonine + phosphate  (intracellular)
   Genes: Solca_4241

8. O-Phospho-4-hydroxy-L-threonine:2-oxoglutarate aminotransferase, EC 2.6.1.52
   2-oxoglutarate + 4-(phosphonooxy)-L-threonine <=> (R)-3-hydroxy-2-oxo-4-(phosphonatoooxy)butanoate + L-glutamate  (intracellular)
   Genes: Solca_1811

9. pyridoxine 5'-phosphate synthase, EC 2.6.99.2
   H(+) + 2 H2O + pyridoxine 5'-phosphate(2-) + phosphate <=> 3-ammonio-2-oxopropyl phosphate(1-) + 1-deoxy-D-xylulose 5-phosphate(2-)  (intracellular)
   Genes: Solca_4443

Genes: Solca_1739, Solca_4241, Solca_3233, Solca_1811, Solca_4443

Subsystem: Vitamin B6 metabolism